Peptidoglycan biosynthesis in Christensenella minuta (metagenomic species pangenome msp_1300c)
Subsystem of Gut microbiome atlas model msp_1300c, a genome-scale metabolic model of Christensenella minuta (metagenomic species pangenome msp_1300c). It holds 4 reactions.
The model file names no subsystems; reactions are grouped by the subsystem or pathway that their identifiers have in BiGG, VMH, KEGG or MetaCyc, so a group may be only a fragment of its pathway.

1. Undecaprenyl-diphospho-N-acetylmuramoyl-(N-acetylglucosamine)- (rxn03407), EC 6.3.1.2
   ATP + NH3 + Undecaprenyl-diphospho-N-acetylmuramoyl-(N-acetylglucosamine)-L-alanyl-gamma-D-glutamyl-L-lysyl-D-alanyl-D-alanine → ADP + Phosphate + H+ + Undecaprenyl-diphospho-N-acetylmuramoyl-(N-acetylglucosamine)-L-alanyl-D-isoglutaminyl-L-lysyl-D-alanyl-D-alanine  (cytosol)

2. Undecaprenyl-diphosphate phosphohydrolase (rxn03901), EC 3.6.1.27
   H2O + Bactoprenyl diphosphate → Phosphate + H+ + Undecaprenylphosphate  (cytosol)

3. UDPMurAc(oyl-L-Ala-D-gamma-Glu-L-Lys-D-Ala-D-Ala):undecaprenyl- (rxn03904), EC 2.7.8.13
   Undecaprenylphosphate + UDP-N-acetylmuramoyl-L-alanyl-D-glutamyl-6-carboxy-L-lysyl-D-alanyl- D-alanine ⇌ UMP + Undecaprenyl-diphospho-N-acetylmuramoyl-L-alanyl-D-glutamyl-meso-2-6-diaminopimeloyl-D-alanyl-D-alanine  (cytosol)

4. UDP-N-acetylglucosamine-N-acetylmuramyl-(pentapeptide)pyrophosphoryl-undecaprenol N-acetylglucosamine transferase (rxn03408), EC 2.4.1.227
   UDP-N-acetylglucosamine + Undecaprenyl-diphospho-N-acetylmuramoyl-L-alanyl-D-glutamyl-meso-2-6-diaminopimeloyl-D-alanyl-D-alanine ⇌ UDP + Undecaprenyl-diphospho-N-acetylmuramoyl--N-acetylglucosamine-L-ala-D-glu-meso-2-6-diaminopimeloyl-D-ala-D-ala  (cytosol)